Gut microbiome atlas model msp_0527: Tyrosine metabolism
Organism: [Clostridium] sp. CAG:307 (metagenomic species pangenome msp_0527)
18 reactions.
The model file names no subsystems; reactions are grouped by the subsystem or pathway that their identifiers have in BiGG, VMH, KEGG or MetaCyc, so a group may be only a fragment of its pathway.

reaction | equation | compartment | EC | gene rule | PMID
rxn00529: L-Tyrosine carboxy-lyase | H+ + L-Tyrosine => CO2 + Tyramine | cytosol | 4.1.1.25, 4.1.1.28 | - | -
rxn00801: 3-Fumarylpyruvate acylhydrolase | H2O + 3-Fumarylpyruvate => Pyruvate + H+ + Fumarate | cytosol | 3.7.1.5 | - | -
rxn01499: 3-Hydroxy-L-tyrosine carboxy-lyase | H+ + L-Dopa => CO2 + Dopamine | cytosol | 4.1.1.25, 4.1.1.28 | - | -
rxn01943: 4-Hydroxyphenylacetaldehyde:NAD+ oxidoreductase | H2O + NAD + 4-Hydroxyphenylacetaldehyde => NADH + 2 H+ + 4-Hydroxyphenylacetate | cytosol | 1.2.1.5, 1.2.1.29, 1.2.1.53 | - | -
rxn01946: 4-Hydroxyphenylacetate:CoA ligase (AMP-forming) | ATP + CoA + H+ + 4-Hydroxyphenylacetate => PPi + AMP + 4-Hydroxyphenylacetyl-CoA | cytosol | 6.2.1.30, 6.2.1.- | - | -
rxn01944: 4-Hydroxyphenylacetaldehyde:NADP+ oxidoreductase | H2O + NADP + 4-Hydroxyphenylacetaldehyde => NADPH + 2 H+ + 4-Hydroxyphenylacetate | cytosol | 1.2.1.5 | - | -
rxn02364: 3,4-Dihydroxyphenylacetaldehyde:NAD+ oxidoreductase | H2O + NAD + Protocatechuatealdehyde => NADH + 2 H+ + Homoprotocatechuate | cytosol | 1.2.1.5, 1.2.1.29 | - | -
rxn02365: 3,4-Dihydroxyphenylacetaldehyde:NADP+ oxidoreductase | H2O + NADP + Protocatechuatealdehyde => NADPH + 2 H+ + Homoprotocatechuate | cytosol | 1.2.1.5 | - | -
rxn03040: 5-Carboxymethyl-2-hydroxymuconate | 5-Carboxymethyl-2-hydroxymuconate => 5-Carboxy-2-oxohept-3-enedioate | cytosol | 5.3.3.10 | - | -
rxn03041: 5-Oxopent-3-ene-1,2,5-tricarboxylate carboxy-lyase | H+ + 5-Carboxy-2-oxohept-3-enedioate => CO2 + 2-Hydroxyhepta-2,4-dienedioate | cytosol | 4.1.1.68 | - | -
rxn02885 | 2-Hydroxyhepta-2,4-dienedioate => 2-Oxohept-3-enedioate | cytosol | 5.3.3.- | - | -
rxn03333: 3,4-Dihydroxyphenylethyleneglycol:NAD+ oxidoreductase | NADH + H+ + 3,4-Dihydroxymandelaldehyde => NAD + 3,4-Dihydroxyphenylethyleneglycol | cytosol | 1.1.1.1 | - | -
rxn03335: 3,4-Dihydroxymandelaldehyde:NAD+ oxidoreductase | H2O + NAD + 3,4-Dihydroxymandelaldehyde => NADH + 2 H+ + Dihydroxymandelic acid | cytosol | 1.2.1.5 | - | -
rxn03336: 3,4-Dihydroxymandelaldehyde:NADP+ oxidoreductase | H2O + NADP + 3,4-Dihydroxymandelaldehyde => NADPH + 2 H+ + Dihydroxymandelic acid | cytosol | 1.2.1.5 | - | -
rxn03340: 3-Methoxy-4-hydroxyphenylacetaldehyde:NAD+ oxidoreductase | H2O + NAD + 3-Methoxy-4-hydroxyphenylacetaldehyde => NADH + 2 H+ + Homovanillate | cytosol | 1.2.1.5 | - | -
rxn03341: 3-Methoxy-4-hydroxyphenylacetaldehyde:NADP+ oxidoreductase | H2O + NADP + 3-Methoxy-4-hydroxyphenylacetaldehyde => NADPH + 2 H+ + Homovanillate | cytosol | 1.2.1.5 | - | -
rxn03343: 3-Methoxy-4-hydroxyphenylglycolaldehyde:NAD+ oxidoreductase | H2O + NAD + 3-Methoxy-4-hydroxyphenylglycolaldehyde => NADH + 2 H+ + Vanillylmandelic acid | cytosol | 1.2.1.5 | - | -
rxn03344: 3-Methoxy-4-hydroxyphenylglycolaldehyde:NADP+ oxidoreductase | H2O + NADP + 3-Methoxy-4-hydroxyphenylglycolaldehyde => NADPH + 2 H+ + Vanillylmandelic acid | cytosol | 1.2.1.5 | - | -